One subsystem of 459_or_mb1_mdr_rdr_dp_mb2_lib_bz_fix (JorgeAEP/JorgeEspejel_MasterThesis), a genome-scale metabolic model of an organism or community that the file does not name: 10 reactions and 9 genes.
The model file names no subsystems; reactions are grouped by the subsystem or pathway that their identifiers have in BiGG, VMH, KEGG or MetaCyc, so a group may be only a fragment of its pathway.

- Iron(III) chelated carboxymycobactin T (R=8 carbon, final carbon is carboxyl group) [extracellular space] + H+ [periplasm] => Iron(III) chelated carboxymycobactin T (R=8 carbon, final carbon is carboxyl group) [periplasm] + H+ [cytosol]. Carboxymycobactin transport via ton system  extracellular, encoded by FOINLA_04214 and FOINLA_04215 and FOINLA_05474.
- ATP [cytosol] + Iron(III) chelated carboxymycobactin T (R=8 carbon, final carbon is carboxyl group) [periplasm] + H2O [cytosol] => ADP [cytosol] + Iron(III) chelated carboxymycobactin T (R=8 carbon, final carbon is carboxyl group) [cytosol] + H+ [cytosol] + Phosphate [cytosol]. Carboxymycobactin transport via ABC system  periplasm, encoded by FOINLA_02200 or (FOINLA_04784 and FOINLA_04785).
- Carboxymycobactin T (R=8 carbon, final carbon is carboxyl group) [cytosol] + H+ [periplasm] => Carboxymycobactin T (R=8 carbon, final carbon is carboxyl group) [periplasm] + H+ [cytosol]. Carboxymycobactin secretion  to periplasm, no gene assigned.
- Carboxymycobactin T (R=8 carbon, final carbon is carboxyl group) [periplasm] + H+ [periplasm] => Carboxymycobactin T (R=8 carbon, final carbon is carboxyl group) [extracellular space] + H+ [cytosol]. Carboxymycobactin secretion  to extracellular, no gene assigned.
- ATP [cytosol] + Fe(III)dicitrate [periplasm] + H2O [cytosol] => ADP [cytosol] + Fe(III)dicitrate [cytosol] + H+ [cytosol] + Phosphate [cytosol]. Iron transport from ferric dicitrate via ABC system  periplasm, encoded by FOINLA_02200 or (FOINLA_04784 and FOINLA_04785).
- Reduced FMN + 2 Fe(III)dicitrate => 4 Citrate + 2 Fe2+ + FMN + 2 H+ in the cytosol. Ferric dicitrate reductase  fmn, encoded by FOINLA_04170.
- Ferrypyoverdine P putida KT2440 specific [extracellular space] + H+ [periplasm] => Ferrypyoverdine P putida KT2440 specific [periplasm] + H+ [cytosol]. Ferrypioverdine  Pputida specific  Ton dependent transport, encoded by FOINLA_04214 and FOINLA_04215 and FOINLA_05474.
- 2 Ferrypyoverdine P putida KT2440 specific + Reduced pyrroloquinoline-quinone <=> 2 Fe2+ + 2 H+ + Pyrroloquinoline-quinone + 2 Pyoverdine P putida specific in the periplasm. Ferrypyoverdine  dissociation reduction  Pputida specific, no gene assigned.
- ATP [cytosol] + H2O [cytosol] + Pyoverdine P putida specific [periplasm] => ADP [cytosol] + H+ [cytosol] + Phosphate [cytosol] + Pyoverdine P putida specific [extracellular space]. Pyoverdine export system, encoded by FOINLA_04954 and FOINLA_04955.
- Iron (Fe3+) + Pyoverdine P putida specific <=> Ferrypyoverdine P putida KT2440 specific in the extracellular space. Ferripyoverdine complex formation  P putida KT2440 specific, spontaneous (no gene).

Subsystem: Iron uptake and metabolism